Vitamin B12 metabolism in Helicobacter pylori Hp P 23
Subsystem of AGORA2 Helicobacter pylori Hp P 23, a genome-scale metabolic model of Helicobacter pylori Hp P 23, version 2.01. It holds 12 reactions and 2 genes.
Reactions are grouped by the subsystem they have in other AGORA2 strains.

- ATP + Cobinamide + proton <-> Adenosyl cobinamide + triphosphate(5-) in the cytoplasm. Cobinamide adenyltransferase (EC 2.5.1.17), no gene assigned.
- Adenosyl cobinamide + ATP -> Adenosyl cobinamide phosphate + ADP + proton in the cytoplasm. Adenosyl cobinamide kinase (EC 2.7.1.156), no gene assigned.
- Adenosyl cobinamide phosphate + GTP + proton -> Adenosine-GDP-cobinamide + Diphosphate in the cytoplasm. Adenosyl cobinamide phosphate guanyltransferase (EC 2.7.1.156), no gene assigned.
- Adenosine-GDP-cobinamide + N1-(alpha-D-ribosyl)-5,6-dimethylbenzimidazole -> Adenosylcobalamin + GMP + proton in the cytoplasm. Adenosylcobalamin 5-phosphate synthase (EC 3.1.3.73), no gene assigned.
- cobalt-precorrin 8 <-> Cobyrinate in the cytoplasm. precorrin-8X methylmutase (EC 5.4.1.2), encoded by AYS43_RS07835.
- 2 S-Adenosyl-L-methionine + Coproporphyrinogen III -> 2 Carbon dioxide + 2 5-Deoxyadenosine + 2 L-methionine + Protoporphyrinogen IX in the cytoplasm. Oxygen Independent coproporphyrinogen-III oxidase (EC 1.3.99.22), encoded by AYS43_RS04895.
- 3 Fumarate + Protoporphyrinogen IX -> Protoporphyrin + 3 Succinate in the cytoplasm. protoporphyrinogen oxidase (anaerobic) (EC 1.3.3.4), no gene assigned.
- proton + Precorrin 8 -> Hydrogenobyrinate in the cytoplasm. precorrin-8X methylmutase (EC 5.4.1.2), encoded by AYS43_RS07835.
- N1-(5-Phospho-alpha-D-ribosyl)-5,6-dimethylbenzimidazole + Water -> hydrogenphosphate + N1-(alpha-D-ribosyl)-5,6-dimethylbenzimidazole in the cytoplasm. alpha-ribazole 5-phosphate phosphatase (EC 3.1.3.-), no gene assigned.
- 2 S-Adenosyl-L-methionine + Uroporphyrinogen III -> 2 S-Adenosyl-L-homocysteine + dihydrosirohydrochlorin + proton in the cytoplasm. uroporphyrinogen methyltransferase (EC 2.1.1.107), no gene assigned.
- dihydrosirohydrochlorin + Nicotinamide adenine dinucleotide -> proton + Nicotinamide adenine dinucleotide - reduced + sirohydrochlorin in the cytoplasm. sirohydrochlorin dehydrogenase (NAD) (EC 1.3.1.76, 2.1.1.107), no gene assigned.
- Fe2+ + sirohydrochlorin -> 3 proton + Siroheme in the cytoplasm. sirohydrochlorin ferrochelatase (EC 2.1.1.107, 1.3.1.76, 4.99.1.4), no gene assigned.

Genes: AYS43_RS07835, AYS43_RS04895